ModelinRefCondition_ncam (SystemsBioinformatics/cbmpy), a genome-scale metabolic model of an organism or community that the file does not name: subsystems with one or two reactions
The model file names no subsystems; reactions are grouped by the subsystem or pathway that their identifiers have in BiGG, VMH, KEGG or MetaCyc, so a group may be only a fragment of its pathway.

Nucleotide Metabolism
1. CTP synthase (NH3), EC 6.3.4.2
   ATP + Ammonium + UTP → ADP + 2 H+ + Phosphate + CTP  (cytosol)

Peptidoglycan biosynthesis
1. Peptidoglycan subunit synthesis Synechocystis sp. PCC6803
   Undecaprenyl-diphospho-N-acetylmuramoyl-(N-acetylglucosamine)-L-ala-D-glu-meso-2,6-diaminopimeloyl-D-ala-D-ala → H+ + Peptidoglycan subunit of Synechocystis sp. PCC8603 + Undecaprenyl diphosphate  (cytosol)
2. Flypase
   Peptidoglycan subunit of Synechocystis sp. PCC8603 [cytosol] → Peptidoglycan subunit of Synechocystis sp. PCC8603 [periplasm]

Vitamin B6 metabolism
1. pyridoxine oxidase, EC 1.1.3.12, 1.4.3.5
   O2 + Pyridoxine ⇌ Hydrogen peroxide + Pyridoxal  (cytosol)
2. pyridoxine 5'-phosphate oxidase
   O2 + Pyridoxine 5'-phosphate ⇌ Hydrogen peroxide + Pyridoxal 5'-phosphate  (cytosol)

Butanoate metabolism
1. succinate-semialdehyde dehydrogenase (NADP) reversible
   H2O + NADP+ + Succinic semialdehyde ⇌ 2 H+ + NADPH + Succinate  (cytosol)
2. HCO3 equilibration reaction, EC 4.2.1.1
   CO2 + H2O ⇌ H+ + Bicarbonate  (cytosol)

Glyoxylate Metabolism
1. glycerate kinase, EC 2.7.1.31
   ATP + (R)-Glycerate → ADP + H+ + 3-Phospho-D-glycerate  (cytosol)
2. glyoxalate carboligase, EC 4.1.1.47
   H+ + 2 Glyoxylate → CO2 + 2-Hydroxy-3-oxopropanoate  (cytosol)

Cofactor biosynthesis: Vitamin B12
1. Precorrin 5 <=> Precorrin 6X, EC 2.1.1.152
   H2O + S-Adenosyl-L-methionine + Precorrin 5 → H+ + Acetate + S-Adenosyl-L-homocysteine + Precorrin 6A  (cytosol)
2. precorrin-8X methylmutase, EC 5.4.99.61
   H+ + Precorrin 8 → Hydrogenobyrinate  (cytosol)

Tetrahydrobiopterin
1. 6-pyruvoyltetrahydropterin synthase, EC 4.2.3.12
   2-Amino-4-hydroxy-6-(erythro-1,2,3-trihydroxypropyl)dihydropteridine triphosphate → Inorganic triphosphate + 6-Pyruvoyl-5,6,7,8-tetrahydropterin  (cytosol)

ROS Detoxification
1. catalase, EC 1.11.1.21, 1.11.1.6
   2 Hydrogen peroxide → O2 + 2 H2O  (cytosol)

Heme Degradation
1. Heme oxygenase 1, EC 1.14.99.3
   5 H+ + 3 O2 + 3 NADPH + Protoheme → 3 H2O + 3 NADP+ + Biliverdin + Fe2+ + Carbon monoxide  (cytosol)
2. Nad(p)h biliverdin reductase, EC 1.3.1.24
   H+ + NADPH + Biliverdin → NADP+ + Bilirubin  (cytosol)

PHB byosynthesis
1. acetoacetyl CoA reductase, EC 1.1.1.36
   H+ + NADPH + Acetoacetyl-CoA → NADP+ + (R)-3-Hydroxybutyryl-CoA  (cytosol)
2. PHB synthetasa
   (R)-3-Hydroxybutyryl-CoA + Growing PHB granule → CoA + PHB granule  (cytosol)

Respiration
1. polyphosphate kinase
   ATP + Diphosphate ⇌ ADP + Inorganic triphosphate  (cytosol)

Carbon fixation
1. Ribulose-bisphosphate carboxylase, EC 1.13.11, 4.1.1.39
   O2 + D-Ribulose 1,5-bisphosphate → 2 H+ + 3-Phospho-D-glycerate + 2-Phosphoglycolate  (cytosol)

TCA cycle
1. Pyruvate dehydrogenase (dihydrolipoamide dehydrogenase) reversible, EC 1.8.1, 1.8.1.4
   NAD+ + Dihydrolipoamide ⇌ H+ + NADH + Lipoamide  (cytosol)

Amino Acid Metabolism
1. puta3, EC 1.2.1.88, 1.5.1.12
   NAD+ + H2O + L-Glutamate 5-semialdehyde → 2 H+ + NADH + L-Glutamate  (cytosol)

Sulfur Cysteine and methionine metabolism
1. ferredoxin-sulfite reductase, EC 1.8.7.1
   8 H+ + 6 Reduced ferredoxin + Sulfite → 3 H2O + 6 Oxidized ferredoxin + Hydrogen sulfide  (cytosol)

Nucleotides
1. nucleoside-diphosphate kinase (ATP_dIDP), EC 2.7.4.6
   ATP + dIDP ⇌ ADP + dITP  (cytosol)
2. sulfate adenylyltransferase, EC 2.7.7.4
   ATP + H+ + Sulfate → Diphosphate + Adenosine 5'-phosphosulfate  (cytosol)

cyanophycin metabolism
1. Cyanophycinase
   2 H2O + Cyanophycin (multi-Larginyl-poli [L--aspartic acid]) polimer (n+2) → L-Aspartate + L-Arginine + Cyanophycin (multi-Larginyl-poli [L--aspartic acid]) polimer (n)  (cytosol)
2. Cyanophycin sinthetase
   2 ATP + L-Aspartate + L-Arginine + Cyanophycin (multi-Larginyl-poli [L--aspartic acid]) polimer (n) → 2 ADP + 2 H+ + 2 Phosphate + Cyanophycin (multi-Larginyl-poli [L--aspartic acid]) polimer (n+2)  (cytosol)

Central Metabolism
1. glycerol-3-phosphate dehydrogenase (FAD), EC 1.1.5.3, 1.1.99.5
   FAD [cytosol] + Glycerol 3-phosphate [cytosol] → Dihydroxyacetone phosphate [cytosol] + FADH2 [extracellular space]
2. ribulose-bisphosphate carboxylase, EC 4.1.1.39
   CO2 + H2O + D-Ribulose 1,5-bisphosphate → 2 H+ + 2 3-Phospho-D-glycerate  (cytosol)

Steroid biosynthesis
1. squalene mutase (cyclizing), EC 5.4.99.17
   Squalene → Diploptene  (cytosol)
2. squalene mutase (cyclizing), EC 4.2.1.129
   H2O + Squalene → Diplopterol  (cytosol)

Purine metabolism
1. nucleoside-diphosphate kinase (ATP_IDP), EC 2.7.4.6
   ATP + IDP ⇌ ADP + ITP  (cytosol)
2. adenine phosphoribosyltransferase, EC 2.4.2.7
   Diphosphate + 5-Amino-1-(5-Phospho-D-ribosyl)imidazole-4-carboxamide ⇌ 5-Phospho-alpha-D-ribose 1-diphosphate + C04051  (cytosol)

Sterol Metabolism
1. Squalene synthase, EC 2.5.1.21
   H+ + NADPH + 2 Farnesyl diphosphate → NADP+ + 2 Diphosphate + Squalene  (cytosol)

beta-Alanine metabolism
1. beta-Aminopropion aldehyde_NAD+ oxidoreductase
   NAD+ + H2O + beta-Aminopropion aldehyde → 2 H+ + NADH + beta-Alanine  (cytosol)

Pyridoxine Metabolism
1. pyridoxal oxidase, EC 1.4.3.5
   0.5 O2 + 2 H2O + Ammonium + Pyridoxal ⇌ 2 Hydrogen peroxide + Pyridoxamine  (cytosol)

NAD Metabolism
1. NMN synthetase, EC 2.4.2.12
   H+ + 5-Phospho-alpha-D-ribose 1-diphosphate + Nicotinamide → Diphosphate + NMN  (cytosol)
2. NAD synthase (glutamine-hydrolysing), EC 6.3.5.1
   ATP + H2O + L-Glutamine + Deamino-NAD+ → H+ + NAD+ + Diphosphate + L-Glutamate + AMP  (cytosol)

Pyrimidine metabolism
1. pyruvate kinase(5), EC 2.7.1.40
   H+ + Phosphoenolpyruvate + IDP → Pyruvate + ITP  (cytosol)
2. dCTP deaminase, EC 3.5.4.13
   H+ + H2O + CTP → Ammonium + UTP  (cytosol)

Hydrogen production
1. Bidirectional [NiFe] Hydrogenase, EC 1.12.1.3, 1.12.1.5
   H+ + NADPH ⇌ NADP+ + H2  (cytosol)

Gluconeogenesis
1. pyruvate dehydrogenase (lipoamide), EC 1.2.4.1
   H+ + Pyruvate + Lipoamide → CO2 + S-Acetyldihydrolipoamide  (cytosol)
2. pyruvate dehydrogenase (dihydrolipoamide) reversible, EC 2.3.1.12, 2.3.1.168
   CoA + S-Acetyldihydrolipoamide ⇌ Acetyl-CoA + Dihydrolipoamide  (cytosol)

Glycine, serine, alanine, and threonine metabolism
1. aspartate kinase, irreversible
   ATP + L-Aspartate → ADP + 4-Phospho-L-aspartate  (cytosol)
2. homoserine dehydrogenase (NADH)
   NAD+ + L-Homoserine ⇌ H+ + NADH + L-Aspartate 4-semialdehyde  (cytosol)

Polyprenyl Metabolism
1. decaprenyl synthase, EC 2.5.1.91
   Farnesyl diphosphate + 7 Isopentenyl diphosphate → 7 Diphosphate + all trans Decaprenyl diphosphate  (cytosol)
2. undecaprenyl-diphosphate synthase
   Isopentenyl diphosphate + all trans Decaprenyl diphosphate → Diphosphate + Undecaprenyl diphosphate  (cytosol)

Phenylalanine metabolism
1. Phenylpyruvate_oxygen oxidoreductase (hydroxylating,decarboxylating), EC 1.13.11.27
   O2 + Phenylpyruvate → CO2 + 2-Hydroxyphenylacetate  (cytosol)

Transport, Outer Membrane
1. Bicarbonate transport via diffusion (extracellular to periplasm)
   Bicarbonate [extracellular space] ⇌ Bicarbonate [periplasm]

Glycogen and sucrose metabolism
1. sucrose phosphate synthase, EC 2.4.1.14
   D-Fructose 6-phosphate + UDPglucose → H+ + UDP + Sucrose 6-phosphate  (cytosol)
2. sucrose-phosphate phosphatase, EC 3.1.3.24
   H2O + Sucrose 6-phosphate → Phosphate + Sucrose  (cytosol)

Tyrosine metabolism
1. 3,4-Dihydroxyphenylethyleneglycol_NAD+ oxidoreductase, EC 1.1.1.1
   H+ + 3,4-Dihydroxymandelaldehyde + NADH ⇌ 3,4-Dihydroxyphenylethyleneglycol + NAD+  (cytosol)
2. 4-Hydroxyphenylpyruvate_oxygen oxidoreductase, EC 1.13.11.27
   3-(4-Hydroxyphenyl)pyruvate + O2 → CO2 + Homogentisate  (cytosol)

Cholesterol metabolism
1. farnesyltranstransferase, EC 2.5.1.29
   Farnesyl diphosphate + Isopentenyl diphosphate → Diphosphate + Geranylgeranyl diphosphate  (cytosol)

Thiamin Biosynthesis
1. thiazole synthesis from xylulose
   Oxidized ferredoxin + L-Cysteine + L-Tyrosine + 1-deoxy-D-xylulose → H+ + CO2 + H2O + Pyruvate + Ammonium + Reduced ferredoxin + 4-Hydroxy-benzyl alcohol + 4-Methyl-5-(2-hydroxyethyl)-thiazole  (cytosol)

Thiamine metabolism
1. 4-amino-5-hydroxymethyl-2-methylpyrimidine synthetase
   2 H+ + 5-amino-1-(5-phospho-D-ribosyl)imidazole → Phosphate + 4-Amino-5-hydroxymethyl-2-methylpyrimidine + Glycolaldehyde  (cytosol)

CoA Biosynthesis
1. 4'-Phosphopantothenate:L-cysteine ligase, EC 6.3.2, 6.3.2.5
   ATP + L-Cysteine + D-4'-Phosphopantothenate → H+ + Diphosphate + AMP + N-((R)-4-Phosphopantothenoyl)-L-cysteine  (cytosol)

Transport, extracellular
1. co transport via diffusion (extracellular to periplasm)
   Carbon monoxide [extracellular space] ⇌ Carbon monoxide [periplasm]

Urea cycle/amino group metabolism
1. arginase, EC 3.5.3.1
   H2O + L-Arginine → Urea + Ornithine  (cytosol)

Calvin cycle/Pentose phosphate pathway
1. phosphoribulokinase, EC 2.7.1.19
   ATP + D-Ribulose 5-phosphate → ADP + H+ + D-Ribulose 1,5-bisphosphate  (cytosol)

Folate biosynthesis
1. dihydroneopterin aldolase
   Dihydroneopterin → Glycolaldehyde + 2-Amino-4-hydroxy-6-hydroxymethyl-7,8-dihydropteridine  (cytosol)
2. Dihydropteroate synthase
   4-Aminobenzoate + 2-Amino-4-hydroxy-6-hydroxymethyl-7,8-dihydropteridine → H2O + Dihydropteroate  (cytosol)

Biomass and maintenance functions
1. Nucleoside-triphosphatase (ATP), EC 3.6.1.15, 3.6.1.3, 3.6.1.5
   ATP + H2O → ADP + Phosphate + H+  (cytosol)

Galactose metabolism
1. UTP-glucose-1-phosphate uridylyltransferase
   H+ + UTP + D-Glucose 1-phosphate ⇌ Diphosphate + UDPglucose  (cytosol)
2. galactokinase
   ATP + D-Galactose → ADP + H+ + alpha-D-Galactose 1-phosphate  (cytosol)

IMP Biosynthesis
1. phosphoribosylaminoimidazole carboxylase, EC 4.1.1.21
   CO2 + 5-amino-1-(5-phospho-D-ribosyl)imidazole ⇌ H+ + 5-amino-1-(5-phospho-D-ribosyl)imidazole-4-carboxylate  (cytosol)

Transport, ABC system
1. Urea transport via ABC system (periplasm)
   ATP [cytosol] + H2O [cytosol] + Urea [periplasm] → ADP [cytosol] + H+ [cytosol] + Phosphate [cytosol] + Urea [cytosol]

Vitamin B12 metabolism
1. threonine-phosphate decarboxylase
   H+ + L-Threonine O-3-phosphate → CO2 + D-1-Aminopropan-2-ol O-phosphate  (cytosol)

COA SYNTHESIS
1. pantetheine-phosphate adenylyltransferase
   ATP + H+ + Pantetheine 4'-phosphate ⇌ Diphosphate + Dephospho-CoA  (cytosol)

Tryptophan metabolism
1. aldehyde dehydrogenase (indole-3-acetaldehyde, NAD), EC 1.2.1.3
   NAD+ + H2O + Indole-3-acetaldehyde → 2 H+ + NADH + Indole-3-acetate  (cytosol)

Peptidoglycan Metabolism
1. UDP-N-acetylmuramoyl-L-alanyl-D-glutamyl-L-lysyl-D-alanyl-D-alanine synthetase (gamma-glutamate), EC 6.3.2.10
   ATP + D-Alanyl-D-alanine + Reduced ferredoxin + UDP-N-acetylmuramoyl-L-alanyl-gamma-D-glutamyl-L-lysine → ADP + Phosphate + Oxidized ferredoxin + UDP-N-acetylmuramoyl-L-alanyl-gamma-D-glutamyl-L-lysyl-D-alanyl-D-alanine  (cytosol)

Glutathione metabolism
1. glutathione peridoxase
   Hydrogen peroxide + 2 Reduced glutathione ⇌ 2 H2O + Oxidized glutathione  (cytosol)
2. glutathione hydralase (periplasmic), EC 3.4.19, 3.4.19.13
   H2O + Reduced glutathione → L-Glutamate + Cys-Gly  (cytosol)

Glycine and Serine Metabolism
1. phosphoglycerate dehydrogenase reversible, EC 1.1.1.95
   NAD+ + 3-Phospho-D-glycerate → H+ + NADH + 3-Phosphohydroxypyruvate  (cytosol)
2. glycine hydroxymethyltransferase, reversible, EC 2.1.2.1
   5,6,7,8-Tetrahydrofolate + L-Serine ⇌ H2O + Glycine + 5,10-Methylenetetrahydrofolate  (cytosol)

Cofactor and Prosthetic Group Biosynthesis, Porphyrin and Chlorophyll Metabolism
1. cobaltochelatase, EC 6.6.1.2
   ATP + H2O + Co2+ + Hydrogenobyrinate a,c diamide → ADP + 2 H+ + Phosphate + Cob(II)yrinate a,c diamide  (cytosol)

Heme synthesis
1. glutamate-1-semialdehyde aminotransferase
   L-Glutamate 1-semialdehyde → 5-Amino-4-oxopentanoate  (cytosol)

Inositol phosphate metabolism
1. myo-Inositol-1-phosphate synthase, EC 5.5.1.4
   D-Glucose 6-phosphate → 1D-myo-Inositol 1-phosphate  (cytosol)

Terpenoid Biosynthesis
1. geranylgeranyl diphosphate reductase, EC 1.3.1.83
   3 H+ + 3 NADPH + Geranylgeranyl diphosphate → 3 NADP+ + Phytyl diphosphate  (cytosol)

Phenylalanine, tyrosine and tryptophan biosynthesis
1. Anthranilate synthase 2, EC 4.1.3.27
   chorismate + Ammonium → H+ + Pyruvate + H2O + Anthranilate  (cytosol)

Glycerolipid metabolism
1. D-Glyceraldehyde dehydrogenase, EC 1.2.1.3
   NAD+ + H2O + D-Glyceraldehyde ⇌ 2 H+ + NADH + (R)-Glycerate  (cytosol)

Phylloquinone biosynthesis
1. demethylphylloquinone methyltransferase, EC 2.1.1.163
   S-Adenosyl-L-methionine + Demethylphylloquinone → H+ + S-Adenosyl-L-homocysteine + Phylloquinone  (cytosol)

Glycine, serine and threonine metabolism
1. L-serine ammonia-lyase, EC 4.3.1.15, 4.3.1.17, 4.3.1.19
   L-Serine → Pyruvate + Ammonium  (cytosol)

Methionine and cysteine metabolism
1. serine O-acetyltransferase, irreversible
   Acetyl-CoA + L-Serine → CoA + O-Acetyl-L-serine  (cytosol)

Purine synthesis
1. phosphoribosylglycinamide synthetase
   ATP + Glycine + 5-Phospho-beta-D-ribosylamine → ADP + H+ + Phosphate + N1-(5-Phospho-D-ribosyl)glycinamide  (cytosol)
2. phosphoribosylaminoimidazolesuccinocarboxamide synthase
   ATP + L-Aspartate + 5-amino-1-(5-phospho-D-ribosyl)imidazole-4-carboxylate ⇌ ADP + H+ + Phosphate + (S)-2-[5-Amino-1-(5-phospho-D-ribosyl)imidazole-4-carboxamido]succinate  (cytosol)

UREA CYCLE
1. urease, EC 3.5.1.5
   2 H+ + H2O + Urea → CO2 + 2 Ammonium  (cytosol)

Photorespiration/Glyoxylate Degredation
1. oxalate decarboxylase, EC 4.1.1.2
   H+ + Oxalate → CO2 + Formate  (cytosol)

Transport: Thylakoid Membrane
1. O2 transport (diffusion), lumen
   O2 [thylakoid lumen] ⇌ O2 [cytosol]
2. H2O transport via diffusion (tilacoid)
   H2O [thylakoid lumen] ⇌ H2O [cytosol]

Aminosugar metabolism
1. UDP-N-acetyl-D-glucosamine 2-epimerase (Hydrolysis), EC 3.2.1.183, 5.1.3.14, 5.1.3.7
   H2O + UDP-N-acetyl-D-glucosamine ⇌ H+ + UDP + N-Acetyl-D-mannosamine  (cytosol)

Carbohydrate Metabolism
1. Acetolactate decarboxylase, EC 4.1.1.5
   (S)-2-Acetolactate + H+ ⇌ CO2 + R-Acetoin  (cytosol)